A KEGG organism pathway
Organism: Sphingopyxis sp. FD7 (Prokaryotes > Bacteria > Alphaproteobacteria > Sphingopyxis)
Projected from a reference pathway through KEGG orthologs, so not all of it need apply to this organism.
Only part of this genome's gene assignments is listed here.

Reactions
  L-Selenocysteine => L-Alanine + Hydrogen selenide. L-Selenocysteine + Reduced acceptor <=> Hydrogen selenide + L-Alanine + Acceptor (R03599, EC 4.4.1.16). Catalysed by cysteine desulfurase / selenocysteine lyase: SPYCA_2103.
  Selenate => Adenylyl selenate. ATP + Selenate <=> Diphosphate + Adenylyl selenate (R04929, EC 2.7.7.4). Catalysed by bifunctional enzyme CysN/CysC: SPYCA_1372; sulfate adenylyltransferase subunit 2: SPYCA_1373.
  Selenohomocysteine => L-Selenomethionine. Selenohomocysteine + 5-Methyltetrahydropteroyltri-L-glutamate <=> L-Selenomethionine + Tetrahydropteroyltri-L-glutamate (R09365, EC 2.1.1.13). Catalysed by 5-methyltetrahydrofolate--homocysteine methyltransferase: SPYCA_0190, metH (SPYCA_0191).
  L-Selenomethionine => Methaneselenol. L-Selenomethionine + H2O <=> Methaneselenol + Ammonia + 2-Oxobutanoate (R04770, EC 4.4.1.11). Catalysed by methionine-gamma-lyase: SPYCA_2341.
  L-Selenomethionine => Selenomethionyl-tRNA(Met). ATP + L-Selenomethionine + tRNA(Met) <=> AMP + Diphosphate + Selenomethionyl-tRNA(Met) (R04773, EC 6.1.1.10). Catalysed by methionyl-tRNA synthetase: SPYCA_1168.
  Selenite => Hydrogen selenide. Hydrogen selenide + 3 NADP+ + 3 H2O <=> Selenite + 3 NADPH + 5 H+ (R03596, EC 1.8.1.9). Catalysed by thioredoxin reductase (NADPH): SPYCA_0202.
  Methylselenic acid => Methaneselenol. 2 NADPH + 2 H+ + Methylselenic acid <=> 2 NADP+ + 2 H2O + Methaneselenol (R09372, EC 1.8.1.9). Catalysed by thioredoxin reductase (NADPH): SPYCA_0202.

This pathway is Selenocompound metabolism - Sphingopyxis sp. FD7.
KEGG pathway spfd00450
Class: Metabolism > Metabolism of other amino acids
